One subsystem of Path2Models BMID000000142718, a genome-scale metabolic model of Cylindrospermum stagnale PCC 7417: 6 reactions and 5 genes.
The model assigns no subsystems; reactions are grouped by the KEGG pathway of their KEGG reaction, so a group may be only a fragment of its pathway. Arrows are two-way because the pipeline did not curate directions.

- H(+) + 5'-S-methyl-5'-thioadenosine + spermine(4+) <-> spermidine(3+) + S-adenosylmethioninaminium in the intracellular. S-adenosylmethioninamine:spermidine 3-aminopropyltransferase (EC 2.5.1.16, 2.5.1.22), encoded by Cylst_0951. KEGG R02869.
- H(+) + diphosphate(3-) + AMP + (R)-pantothenate <-> beta-alanine zwitterion + ATP + (R)-pantoate in the intracellular. (R)-Pantoate:beta-alanine ligase (AMP-forming) (EC 6.3.2.1), encoded by Cylst_3988. KEGG R02473.
- H(+) + L-aspartate(1-) <-> CO(2) + beta-alanine zwitterion in the intracellular. L-aspartate 1-carboxy-lyase (beta-alanine-forming) (EC 4.1.1.11, 4.1.1.15), encoded by Cylst_3635. KEGG R00489.
- CoA + 3-oxopropanoate + NAD(+) <-> NADH(2-) + CO(2) + acetyl-CoA(4-) in the intracellular. 3-Oxopropanoate:NAD+ oxidoreductase (decarboxylating, CoA-acetylating) (EC 1.2.1.-, 1.2.1.18, 1.2.1.27), encoded by Cylst_1765. KEGG R00705.
- CO(2) + acetyl-CoA(4-) + NADPH <-> CoA + 3-oxopropanoate + NADP(+) in the intracellular. 3-Oxopropanoate:NADP+ oxidoreductase (decarboxylating, CoA-acetylating) (EC 1.2.1.-, 1.2.1.18), encoded by Cylst_1765. KEGG R00706.
- H2O + propane-1,3-diamine + dioxygen <-> NH4(+) + hydrogen peroxide + 3-ammoniopropanal in the intracellular. primary-amine oxidase (EC 1.4.3.21, 1.4.3.22, 1.4.3.6), encoded by Cylst_6183. KEGG R03139.

Subsystem: beta-Alanine metabolism